One subsystem of Generated by homology with MetaCyc database (JunGeng/Microbiota-D3), a genome-scale metabolic model of Megasphaera elsdenii: 8 reactions and 10 genes.

1. fructose-1,6-bisphosphatase;fructose 1,6-bisphosphatase;fructose-1,6-biphosphate phosphatase, EC 3.1.3.11
   beta-D-fructose 1,6-bisphosphate + H2O => beta-D-fructofuranose 6-phosphate + phosphate  (system)
   Genes: WP_014015863.1 or WP_054335988.1

2. transketolase;D-fructose 6-phosphate:D-glyceraldehyde-3-phosphate glycolaldehydetransferase, EC 2.2.1.1
   D-erythrose 4-phosphate + D-xylulose 5-phosphate <=> beta-D-fructofuranose 6-phosphate + D-glyceraldehyde 3-phosphate  (system)
   Genes: WP_054336237.1 or WP_054336333.1 or WP_054336518.1

3. glyceraldehyde-3-phosphate dehydrogenase;NAD-dependent glyceraldehyde-3-phosphate dehydrogenase;NAD+-dependent glyceraldehyde-3-phosphate dehydrogenase;glyceraldehyde 3-phosphate dehydrogenase, EC 1.2.1.12
   D-glyceraldehyde 3-phosphate + NAD+ + phosphate <=> 3-phospho-D-glyceroyl-phosphate + NADH + H+  (system)
   Genes: WP_054336209.1

4. phosphoglycerate kinase;3-phosphoglycerate kinase, EC 2.7.2.3
   ATP + 3-phospho-D-glycerate <=> ADP + 3-phospho-D-glyceroyl-phosphate  (system)
   Genes: WP_054336211.1

5. transketolase;sedoheptulose-7-phosphate:D-glyceraldehyde-3-phosphate glycoaldehyde transferase, EC 2.2.1.1
   Sedoheptulose7-phosphate + D-glyceraldehyde 3-phosphate <=> ribose-5-phosphate + D-xylulose 5-phosphate  (system)
   Genes: WP_054336237.1 or WP_054336333.1 or WP_054336518.1

6. ribose-5-phosphate isomerase;ribose-5-phosphate isomerase A;ribose 5-phosphate isomerase, EC 5.3.1.6
   ribose-5-phosphate <=> D-ribulose 5-phosphate  (system)
   Genes: WP_014017127.1

7. ribulose-phosphate 3-epimerase;ribulose phosphate 3-epimerase;pentose-5-phosphate 3-epimerase, EC 5.1.3.1
   D-ribulose 5-phosphate <=> D-xylulose 5-phosphate  (system)
   Genes: WP_014016700.1

8. triose phosphate isomerase;D-glyceraldehyde-3-phosphate aldose-ketose-isomerase;triosephosphate isomerase;triose-phosphate isomerase, EC 5.3.1.1
   D-glyceraldehyde 3-phosphate <=> glycerone phosphate  (system)
   Genes: WP_054336212.1

Genes: WP_054336209.1, WP_014015863.1, WP_054335988.1, WP_054336237.1, WP_054336333.1, WP_054336518.1, WP_014016700.1, WP_014017127.1, WP_054336212.1, WP_054336211.1

Subsystem: formaldehyde assimilation III (dihydroxyacetone cycle)